One subsystem of Lactobacillus salivarius strain CCuG47171 (Tjmoutinho/Lactobacillus), a genome-scale metabolic model of Ligilactobacillus salivarius: 4 reactions and 1 gene.
The model file names no subsystems; reactions are grouped by the subsystem or pathway that their identifiers have in BiGG, VMH, KEGG or MetaCyc, so a group may be only a fragment of its pathway.

1. rxn07312, EC 2.1.1.41
   S-Adenosyl-L-methionine + Cycloartenol <-> S-Adenosyl-homocysteine + H+ + 24-Methylenecycloartanol  (cytosol)
   Genes: 1624__SBML_DOT=SBML_DOT__peg_._1941

2. S-Adenosyl-L-methionine:zymosterol C-methyltransferase, EC 2.1.1.41
   S-Adenosyl-L-methionine + Zymosterol <-> S-Adenosyl-homocysteine + H+ + Fecosterol  (cytosol)
   Genes: 1624__SBML_DOT=SBML_DOT__peg_._1941

3. (S)-2,3-Epoxysqualene mutase (cyclizing, lanosterol-forming), EC 5.4.99.7
   Lanosterol -> Squalene 2,3-oxide  (cytosol)

4. squalene,NADPH:oxygen oxidoreductase (2,3-epoxidizing), EC 1.14.13.132, 1.14.99.7
   H2O + NADP + Squalene 2,3-oxide -> NADPH + O2 + H+ + Supraene  (cytosol)

Subsystem: Steroid biosynthesis